Organism: Homo sapiens
Category: Metabolic

Description
A triglyceride (TG, triacylglycerol, TAG, or triacylglyceride) is an ester derived from glycerol and three fatty acids. Triglycerides are the main constituents of body fat in humans and other animals, as well as vegetable fat. They are also present in the blood to enable the bidirectional transference of adipose fat and blood glucose from the liver, and are a major component of human skin oils. (Wikipedia) De novo biosynthesis of triglycerides is also known as the phosphatidic acid pathway, and it is mainly associated with the liver and adipose tissue. All membrane-localized enzymes are coloured dark green in the image. First, dihydroxyacetone phosphate (or glycerone phosphate) from glycolysis is used by the cytosolic enzyme glycerol-3-phosphate dehydrogenase [NAD(+)] to synthesize sn-glycerol 3-phosphate. Second, the mitochondrial outer membrane enzyme glycerol-3-phosphate acyltransferase esterifies an acyl-group to the sn-1 position of sn-glycerol 3-phosphate to form 1-acyl-sn-glycerol 3-phosphate (lysophosphatidic acid or LPA). The next three steps are localized to the endoplasmic reticulum membrane. The enzyme 1-acyl-sn-glycerol-3-phosphate acyltransferase converts LPA into phosphatidic acid (1,2-diacyl-sn-glycerol 3-phosphate) by esterifying an acyl-group to the sn-2 position of the glycerol backbone. Next, magnesium-dependent phosphatidate phosphatase catalyzes the conversion of phosphatidic acid into diacylglycerol. Last, the enzyme diacylglycerol O-acyltransferase synthesizes triacylglycerol from diacylglycerol and a fatty acyl-CoA.

Proteins
Glycerol-3-phosphate acyltransferase 1, mitochondrial (GPAM, Q9HCL2); Glycerol-3-phosphate dehydrogenase [NAD(+)], cytoplasmic (GPD1, P21695); 1-acyl-sn-glycerol-3-phosphate acyltransferase alpha (AGPAT1, Q99943); Diacylglycerol O-acyltransferase 1 (DGAT1, O75907); Phosphatidate phosphatase LPIN1 (LPIN1, Q14693)

Metabolites
Coenzyme A; DG(22:0/i-17:0/0:0); Dihydroxyacetone phosphate; Docosanoyl-CoA; Glycerol 3-phosphate; Hydrogen Ion; Isododecanoyl-CoA; Isoheptadecanoyl-CoA; LPA(22:0/0:0); NAD; NADH; PA(22:0/i-17:0); Phosphate; TG(22:0/i-17:0/i-12:0); Water

Steps
1. NADH + Dihydroxyacetone phosphate + Hydrogen Ion => NAD + Glycerol 3-phosphate; catalyst: Glycerol-3-phosphate dehydrogenase [NAD(+)], cytoplasmic (GPD1)
2. Docosanoyl-CoA + Glycerol 3-phosphate => Coenzyme A + LPA(22:0/0:0); catalyst: Glycerol-3-phosphate acyltransferase 1, mitochondrial (GPAM)
3. Isoheptadecanoyl-CoA + LPA(22:0/0:0) => Coenzyme A + PA(22:0/i-17:0); catalyst: 1-acyl-sn-glycerol-3-phosphate acyltransferase alpha (AGPAT1)
4. PA(22:0/i-17:0) + Water => DG(22:0/i-17:0/0:0) + Phosphate; catalyst: Phosphatidate phosphatase LPIN1 (LPIN1)
5. DG(22:0/i-17:0/0:0) + Isododecanoyl-CoA => Coenzyme A + TG(22:0/i-17:0/i-12:0); catalyst: Diacylglycerol O-acyltransferase 1 (DGAT1)

Linked pathways
Glycolysis via Dihydroxyacetone phosphate

References
PMID 18238778, PMID 21873652, PMID 16214399, PMID 8944226, PMID 24549054, PMID 7772607, PMID 14702039, PMID 17974005

Pathway: De Novo Triacylglycerol Biosynthesis TG(22:0/i-17:0/i-12:0) (SMP0036641, PW037543)